Vitamin D metabolism in Homo sapiens
Subsystem of blankName (saracardoso/Metabolic_Models), a genome-scale metabolic model of Homo sapiens. It holds 28 reactions and 10 genes.

reaction | equation | compartment | EC | gene rule | PMID
MAR02117 | H+ + NADPH + O2 + vitamin D3 -> calcidiol + H2O + NADP+ | mitochondria | 1.14.13.- | CYP2E1 or CYP27A1 | 7937829 Closed in the default model.
MAR02138 | calcidiol + H+ + NADPH + O2 -> (24R)-24,25-dihydroxycalciol + H2O + NADP+ | mitochondria | 1.14.13.126 | CYP24A1 | 12466393, 12485911
MAR02140 | (24R)-24,25-dihydroxycalciol + H+ + NADH + O2 -> calcitetrol + H2O + NAD+ | mitochondria | 1.14.13.126 | CYP24A1 | - Closed in the default model.
MAR02143 | calcitetrol + H+ + NADPH + O2 -> 24-oxo-1alpha,25-dihydroxyvitamin D3 + 2 H2O + NADP+ | mitochondria | 1.14.13.- | COQ6 or CYP2E1 or CYP4V2 | -
MAR02145 | 24-oxo-1alpha,25-dihydroxyvitamin D3 + H+ + NADPH + O2 -> 24-oxo-1alpha,23,25-trihydroxyvitamin D3 + H2O + NADP+ | mitochondria | 1.14.13.- | COQ6 or CYP2E1 or CYP4V2 | 11012668
MAR08006 | (24R)-24,25-dihydroxycalciol + H+ + NADPH + O2 -> calcitetrol + H2O + NADP+ | mitochondria | - | - | - Closed in the default model.
RE1309M | (24R)-24,25-dihydroxycalciol + H+ + NADH + O2 -> 23S,25,26-trihydroxyvitamin D3 + H2O + NAD+ | mitochondria | 3.4.24.16 | CYP24A1 | 11012668
MAR02134 | 23S,25,26-trihydroxyvitamin D3 + O2 -> 25-hydroxyvitamin D3-26,23-lactol + H2O2 | mitochondria | 1.14.13.- | COQ6 or CYP2E1 or CYP4V2 | 11012668
MAR02136 | 25-hydroxyvitamin D3-26,23-lactol + O2 -> 25-hydroxyvitamin D3-26,23-lactone + H2O2 | mitochondria | 1.14.13.- | COQ6 or CYP2E1 or CYP4V2 | 11012668
MAR08008 | calcidiol + H+ + NADPH + O2 -> calcitriol + H2O + NADP+ | mitochondria | - | LRP2 and CUBN and CYP27B1 and GC | - Closed in the default model.
MAR02130 | 23s,25-dihydroxyvitamin D3 + H2O + NADP+ -> calcidiol + H+ + NADPH + O2 | mitochondria | 1.14.13.- | COQ6 or CYP2E1 or CYP4V2 | 11012668 Closed in the default model.
MAR02132 | 23s,25-dihydroxyvitamin D3 + H+ + NADH + O2 -> 23S,25,26-trihydroxyvitamin D3 + H2O + NAD+ | mitochondria | 1.14.13.- | COQ6 or CYP2E1 or CYP4V2 | 11012668 Closed in the default model.
MAR07996 | H+ + NADPH + O2 + vitamin D2 -> 25-hydroxyvitamin D2 + H2O + NADP+ | mitochondria | 1.14.13.15 | CYP27A1 | -
MAR07999 | 25-hydroxyvitamin D2 + H+ + NADPH + O2 -> 24R,25-dihyoxyvitamin D2 + H2O + NADP+ | mitochondria | 1.14.13.126 | CYP24A1 | - Closed in the default model.
MAR08004 | 25-hydroxyvitamin D2 + H+ + NADPH + O2 -> 1-alpha,25-dihydroxyvitamin D2 + H2O + NADP+ | mitochondria | - | LRP2 and CUBN and CYP27B1 and GC | -
MAR08011 | previtamin D3 -> provitamin D3 | cytosol | - | - | - Closed in the default model.
MAR02114 | provitamin D3 -> vitamin D3 | cytosol | - | - | -
MAR02115 | H+ + NADPH + O2 + vitamin D3 -> calcidiol + H2O + NADP+ | cytosol | 1.14.13.159 | CYP2R1 | 15465040, 7937829
MAR02118 | calcidiol + H+ + NADPH + O2 -> calcitriol + H2O + NADP+ | cytosol | 1.14.13.13 | LRP2 and CUBN and CYP27B1 and GC | 11856765, 12855575 Closed in the default model.
MAR02129 | calcidiol + H+ + NADPH + O2 -> 23s,25-dihydroxyvitamin D3 + H2O + NADP+ | cytosol | 1.14.13.- | COQ6 or CYP2E1 or CYP4V2 | 11012668
MAR02131 | 23s,25-dihydroxyvitamin D3 + H+ + NADH + O2 -> 23S,25,26-trihydroxyvitamin D3 + H2O + NAD+ | cytosol | 1.14.13.- | COQ6 or CYP2E1 or CYP4V2 | 11012668
MAR02133 | 23S,25,26-trihydroxyvitamin D3 + O2 -> 25-hydroxyvitamin D3-26,23-lactol + H2O2 | cytosol | 1.14.13.- | COQ6 or CYP2E1 or CYP4V2 | 11012668
MAR02135 | 25-hydroxyvitamin D3-26,23-lactol + O2 -> 25-hydroxyvitamin D3-26,23-lactone + H2O2 | cytosol | 1.14.13.- | COQ6 or CYP2E1 or CYP4V2 | 11012668
MAR02137 | calcidiol + H+ + NADPH + O2 -> (24R)-24,25-dihydroxycalciol + H2O + NADP+ | cytosol | 1.14.13.126 | CYP24A1 | 12466393, 12485911
MAR02139 | (24R)-24,25-dihydroxycalciol + H+ + NADH + O2 -> calcitetrol + H2O + NAD+ | cytosol | 1.14.13.126 | CYP24A1 | -
MAR02142 | calcitetrol + H+ + NADPH + O2 -> 24-oxo-1alpha,25-dihydroxyvitamin D3 + 2 H2O + NADP+ | cytosol | 1.14.13.- | COQ6 or CYP2E1 or CYP4V2 | -
MAR02144 | 24-oxo-1alpha,25-dihydroxyvitamin D3 + H+ + NADPH + O2 -> 24-oxo-1alpha,23,25-trihydroxyvitamin D3 + H2O + NADP+ | cytosol | 1.14.13.- | COQ6 or CYP2E1 or CYP4V2 | 11012668
MAR08014 | previtamin D3 -> vitamin D3 | cytosol | - | - | - Closed in the default model.